Cardiolipin Biosynthesis CL(i-13:0/a-25:0/i-13:0/i-15:0) (SMP0056696, PW057614)

Organism: Homo sapiens
Category: Disease

Description:
Cardiolipin (CL) is an important component of the inner mitochondrial membrane where it constitutes about 20% of the total lipid composition. It is essential for the optimal function of numerous enzymes that are involved in mitochondrial energy metabolism. (Wikipedia) Cardiolipin biosynthesis occurs mainly in the mitochondria, but there also exists an alternative synthesis route for CDP-diacylglycerol that takes place in the endoplasmic reticulum. This second route may supplement this pathway. All membrane-localized enzymes are coloured dark green in the image. First, dihydroxyacetone phosphate (or glycerone phosphate) from glycolysis is used by the cytosolic enzyme glycerol-3-phosphate dehydrogenase [NAD(+)] to synthesize sn-glycerol 3-phosphate. Second, the mitochondrial outer membrane enzyme glycerol-3-phosphate acyltransferase esterifies an acyl-group to the sn-1 position of sn-glycerol 3-phosphate to form 1-acyl-sn-glycerol 3-phosphate (lysophosphatidic acid or LPA). Third, the enzyme 1-acyl-sn-glycerol-3-phosphate acyltransferase converts LPA into phosphatidic acid (PA or 1,2-diacyl-sn-glycerol 3-phosphate) by esterifying an acyl-group to the sn-2 position of the glycerol backbone. PA is then transferred to the inner mitochondrial membrane to continue cardiolipin synthesis. Fourth, magnesium-dependent phosphatidate cytidylyltransferase catalyzes the conversion of PA into CDP-diacylglycerol. Fifth, CDP-diacylglycerol--glycerol-3-phosphate 3-phosphatidyltransferase synthesizes phosphatidylglycerophosphate (PGP). Sixth, phosphatidylglycerophosphatase and protein-tyrosine phosphatase dephosphorylates PGP to form phosphatidylglycerol (PG). Last, cardiolipin synthase catalyzes the synthesis of cardiolipin by transferring a phosphatidyl group from a second CDP-diacylglycerol to PG. It requires a divalent metal cation cofactor. Newly synthesized cardiolipins undergo remodeling, a process carried out by the enzyme tafazzin. A mutated tafazzin gene disrupts this post-synthetic remodeling and causes Barth syndrome (BTHS), an X-linked human disease (PMID: 16973164). BTHS patients seem to lack acyl specificity and consequently, many potential cardiolipin species can exist (PMID: 16226238).

Steps:
1. NADH + Dihydroxyacetone phosphate + Hydrogen Ion => NAD + Glycerol 3-phosphate; catalyst: Glycerol-3-phosphate dehydrogenase [NAD(+)], cytoplasmic (GPD1)
2. Isotridecanoyl-CoA + Glycerol 3-phosphate => Coenzyme A + LPA(i-13:0/0:0); catalyst: Glycerol-3-phosphate acyltransferase 1, mitochondrial (GPAM)
3. LPA(i-13:0/0:0) + Anteisopentacosanoyl-CoA => Coenzyme A + PA(i-13:0/a-25:0); catalyst: 1-acyl-sn-glycerol-3-phosphate acyltransferase epsilon (AGPAT5)
4. Cytidine triphosphate + PA(i-13:0/a-25:0) => CDP-DG(i-13:0/a-25:0) + Pyrophosphate; catalyst: Phosphatidate cytidylyltransferase 2 (CDS2); EC 2.7.7.41
5. CDP-DG(i-13:0/a-25:0) + Glycerol 3-phosphate => Cytidine monophosphate + PGP(i-13:0/a-25:0); catalyst: CDP-diacylglycerol--glycerol-3-phosphate 3-phosphatidyltransferase, mitochondrial (PGS1); EC 2.7.8.5
6. Water + PGP(i-13:0/a-25:0) => PG(i-13:0/a-25:0) + Phosphate; catalyst: Phosphatidylglycerophosphatase and protein-tyrosine phosphatase 1 (PTPMT1)
7. CDP-DG(i-13:0/i-15:0) + PG(i-13:0/a-25:0) => Cytidine monophosphate + CL(i-13:0/a-25:0/i-13:0/i-15:0); catalyst: Cardiolipin synthase (CRLS1)

Linked pathways:
Glycolysis via Dihydroxyacetone phosphate

Proteins:
Phosphatidate cytidylyltransferase 2 (CDS2, O95674); Cardiolipin synthase (CRLS1, Q9UJA2); CDP-diacylglycerol--glycerol-3-phosphate 3-phosphatidyltransferase, mitochondrial (PGS1, Q32NB8); Glycerol-3-phosphate acyltransferase 1, mitochondrial (GPAM, Q9HCL2); Glycerol-3-phosphate dehydrogenase [NAD(+)], cytoplasmic (GPD1, P21695); Phosphatidylglycerophosphatase and protein-tyrosine phosphatase 1 (PTPMT1, Q8WUK0); 1-acyl-sn-glycerol-3-phosphate acyltransferase epsilon (AGPAT5, Q9NUQ2)

Metabolites:
Anteisopentacosanoyl-CoA; CDP-DG(i-13:0/a-25:0); CDP-DG(i-13:0/i-15:0); CL(i-13:0/a-25:0/i-13:0/i-15:0); Coenzyme A; Cytidine monophosphate; Cytidine triphosphate; Dihydroxyacetone phosphate; Glycerol 3-phosphate; Hydrogen Ion; Isotridecanoyl-CoA; LPA(i-13:0/0:0); NAD; NADH; PA(i-13:0/a-25:0); PG(i-13:0/a-25:0); PGP(i-13:0/a-25:0); Phosphate; Pyrophosphate; Water

References:
PMID 16678169, PMID 21173190, PMID 22409430, PMID 18238778, PMID 16460752, PMID 24549054, PMID 7772607, PMID 14702039, PMID 17974005